purine nucleobases degradation I (anaerobic) in an organism or community that the file does not name
Subsystem of output_orthofinder_from_CFT073 (PaulineGHG/aucomana), a genome-scale metabolic model of an organism or community that the file does not name. It holds 3 reactions and 4 genes.

reaction | equation | compartment | EC | gene rule | PMID
ACETATEKIN-RXN: Acetate kinase | ATP + acetate <=> ADP + acetyl phosphate | cytosol | - | (LF82_2233) or (LF82_0017) | -
FORMYLTHFDEFORMYL-RXN: Formyltetrahydrofolate deformylase | an N10-formyltetrahydrofolate + H2O => a tetrahydrofolate + formate + H+ | cytosol | - | LF82_1786 | -
GUANINE-DEAMINASE-RXN: Guanine deaminase | H+ + H2O + guanine => ammonium + xanthine | cytosol | - | LF82_0956 | -

Genes: LF82_2233, LF82_0017, LF82_1786, LF82_0956